2775506928_genes (wtscott31/megasphaera-mjr8396c-gem): N10-formyl-tetrahydrofolate biosynthesis
Organism: Megasphaera sp. MJR8396C
15 reactions and 5 genes.

- Homocysteine + 5-Methyltetrahydrofolate → L-Methionine + Tetrahydrofolate in the cytosol. 5-Methyltetrahydrofolate:L-homocysteine S-methyltransferase (EC 2.1.1.13), encoded by 2776382250. KEGG R00946; MetaNetX MNXR101481.
- NAD + Tetrahydrofolate ⇌ H+ + NADH + Dihydrofolate in the cytosol. 5,6,7,8-Tetrahydrofolate:NAD+ oxidoreductase (EC 1.5.1.3), encoded by 2776381250 or 2776381281. KEGG R00936; MetaNetX MNXR97402.
- NADP + Tetrahydrofolate ⇌ H+ + NADPH + Dihydrofolate in the cytosol. 5,6,7,8-Tetrahydrofolate:NADP+ oxidoreductase (EC 1.5.1.3), encoded by 2776381250 or 2776381281. KEGG R00939; MetaNetX MNXR97401.
- NAD + Dihydrofolate ⇌ H+ + NADH + Folate in the cytosol. Dihydrofolate:NAD+ oxidoreductase (EC 1.5.1.3), encoded by 2776381250 or 2776381281. KEGG R02235; MetaNetX MNXR97399.
- H+ + NADPH + Folate → NADP + Dihydrofolate in the cytosol. Dihydrofolate:NADP+ oxidoreductase (EC 1.5.1.3), encoded by 2776381250 or 2776381281. KEGG R02236; MetaNetX MNXR97400.
- 2 H+ + 2 NADPH + Folate → 2 NADP + Tetrahydrofolate in the cytosol. 5,6,7,8-tetrahydrofolate:NADP+ oxidoreductase (EC 1.5.1.3), encoded by 2776381250 or 2776381281. KEGG R00940; MetaNetX MNXR104810.
- H2O + Glycine + 5-10-Methylenetetrahydrofolate ⇌ L-Serine + Tetrahydrofolate in the cytosol. 5,10-Methylenetetrahydrofolate:glycine hydroxymethyltransferase (EC 2.1.2.1), no gene assigned. KEGG R00945; MetaNetX MNXR100142.
- L-Serine + H4MPT → H2O + Glycine + 5,10-Methylenetetrahydromethanopterin in the cytosol. 5,10-methylenetetrahydromethanopterin:glycine hydroxymethyltransferase (EC 2.1.2.1), no gene assigned. Closed in the default model.
- NAD + Glycine + Tetrahydrofolate → CO2 + NH3 + NADH + 5-10-Methylenetetrahydrofolate in the cytosol. glycine synthase (EC 1.8.1.4), no gene assigned. KEGG R01221; MetaNetX MNXR100330.
- NADP + 5-10-Methylenetetrahydrofolate ⇌ NADPH + 5-10-Methenyltetrahydrofolate in the cytosol. 5,10-methylenetetrahydrofolate:NADP+ oxidoreductase (EC 1.5.1.5), encoded by 2776381712. KEGG R01220; MetaNetX MNXR101749.
- H2O + 5-10-Methenyltetrahydrofolate ⇌ H+ + 10-Formyltetrahydrofolate in the cytosol. 5,10-Methenyltetrahydrofolate 5-hydrolase(decyclizing) (EC 3.5.4.9), encoded by 2776381712. KEGG R01655; MetaNetX MNXR101748.
- 5-10-Methylenetetrahydrofolate + dUMP → Dihydrofolate + dTMP in the cytosol. 5,10-Methylenetetrahydrofolate:dUMP C-methyltransferase (EC 2.1.1.45), encoded by 2776382921. KEGG R02101; MetaNetX MNXR104889.
- 5-10-Methylenetetrahydrofolate + dUMP + FMNH2 ⇌ H+ + FMN + Tetrahydrofolate + dTMP in the cytosol. TMDSf (EC 2.1.1.45), encoded by 2776382921.
- 2 H+ + 2 NADH + Folate → 2 NAD + Tetrahydrofolate in the cytosol. 5,6,7,8-Tetrahydrofolate:NAD+ oxidoreductase (EC 1.5.1.3), encoded by 2776381250 or 2776381281. KEGG R00937; MetaNetX MNXR104809.
- 5-Methyltetrahydropteroyltri-L-glutamate + Selenohomocysteine ⇌ Tetrahydropteroyltri-L-glutamate + Selenomethionine in the cytosol. 5-methyltetrahydropteroyltri-L-glutamate:L-selenohomocysteine Se-methyltransferase (EC 2.1.1.13), encoded by 2776382250.